# C5-Branched dibasic acid metabolism - Synechococcus sp. KORDI-52
KEGG pathway synd00660
Organism: Synechococcus sp. KORDI-52 (Prokaryotes > Bacteria > Cyanobacteriota > Synechococcus)
Genes are placed on KEGG's reference pathway by orthology. The organism may not use every step.
Class: Metabolism > Carbohydrate metabolism

Isoleucine biosynthesis, pyruvate => 2-oxobutanoate (module M00535, partly present)
1) Pyruvate => (R)-2-Methylmalate. Reaction R07399. No gene is listed for this step.
2) (R)-2-Methylmalate <=> 2-Methylmaleate. (R)-2-Methylmalate <=> 2-Methylmaleate + H2O (R03896, EC 4.2.1.35). Catalysed by 3-isopropylmalate/(R)-2-methylmalate dehydratase large subunit: KR52_01200; 3-isopropylmalate/(R)-2-methylmalate dehydratase small subunit: KR52_01195.
3) 2-Methylmaleate <=> D-erythro-3-Methylmalate. 2-Methylmaleate + H2O <=> D-erythro-3-Methylmalate (R03898, EC 4.2.1.35). Catalysed by 3-isopropylmalate/(R)-2-methylmalate dehydratase large subunit: KR52_01200; 3-isopropylmalate/(R)-2-methylmalate dehydratase small subunit: KR52_01195.
4) D-erythro-3-Methylmalate <=> 2-Oxobutanoate. 2-Oxobutanoate + CO2 + NADH + H+ <=> D-erythro-3-Methylmalate + NAD+ (R00994, EC 1.1.1.85). Catalysed by 3-isopropylmalate dehydrogenase: KR52_07015.

Further reactions
* Pyruvate => (S)-2-Acetolactate. (S)-2-Acetolactate + CO2 <=> 2 Pyruvate (R00226, EC 2.2.1.6). Catalysed by acetolactate synthase I/II/III large subunit: KR52_13345; acetolactate synthase I/III small subunit: KR52_06320.
